One subsystem of Generated from BioCyc Pathway/Genome Database (bernardnguyen/RetSynth), a genome-scale metabolic model of an organism or community that the file does not name: 3 reactions.

- N-sulfo-D-glucosamine + H2O → alpha-D-glucosamine + sulfate in the CCO-CYTOSOL. N-SULFOGLUCOSAMINE-SULFOHYDROLASE-RXN-N-sulfo-D-glucosamine/WATER//CPD-12538/SULFATE.47. (EC 3.10.1.1), no gene assigned.
- N-sulfo-D-glucosamine + H2O → beta-D-glucosamine + sulfate in the CCO-CYTOSOL. N-SULFOGLUCOSAMINE-SULFOHYDROLASE-RXN-N-sulfo-D-glucosamine/WATER//CPD-12539/SULFATE.47. (EC 3.10.1.1), no gene assigned.
- N-sulfo-D-glucosamine + H2O → D-glucosamine + sulfate in the CCO-CYTOSOL. 2-desoxy-D-glucoside-2-sulphamate sulphohydrolase (sulphamate sulphohydrolase) (EC 3.10.1.1), no gene assigned.

Subsystem: PWY-7651, PWY-7644